Synthesis and degradation of ketone bodies in Rickettsia felis (strain ATCC VR-1525 / URRWXCal2)
Subsystem of Path2Models BMID000000141066, a genome-scale metabolic model of Rickettsia felis (strain ATCC VR-1525 / URRWXCal2). It holds 3 reactions and 5 genes.
The model assigns no subsystems; reactions are grouped by the KEGG pathway of their KEGG reaction, so a group may be only a fragment of its pathway. Arrows are two-way because the pipeline did not curate directions.

reaction | equation | compartment | EC | gene rule | PMID
MNXR943_i: (R)-3-Hydroxybutanoate:NAD+ oxidoreductase | (R)-3-hydroxybutanoate + NAD(+) ⇌ H(+) + NADH(2-) + acetoacetate | intracellular | 1.1.1.30 | RF_1389 or RF_1390 | -
MNXR3946_i: succinyl-CoA:acetoacetate CoA-transferase | acetoacetate + succinyl-CoA(5-) ⇌ acetoacetyl-CoA(4-) + succinate(2-) | intracellular | 2.8.3.5 | RF_0373 or RF_0374 | -
MNXR341_i: Acetyl-CoA:acetyl-CoA C-acetyltransferase | CoA + acetoacetyl-CoA(4-) ⇌ 2 acetyl-CoA(4-) | intracellular | 2.3.1.16, 2.3.1.9 | RF_0163 | -